Organism: Homo sapiens
Category: Metabolic

## Description
A triglyceride (TG, triacylglycerol, TAG, or triacylglyceride) is an ester derived from glycerol and three fatty acids. Triglycerides are the main constituents of body fat in humans and other animals, as well as vegetable fat. They are also present in the blood to enable the bidirectional transference of adipose fat and blood glucose from the liver, and are a major component of human skin oils. (Wikipedia) De novo biosynthesis of triglycerides is also known as the phosphatidic acid pathway, and it is mainly associated with the liver and adipose tissue. All membrane-localized enzymes are coloured dark green in the image. First, dihydroxyacetone phosphate (or glycerone phosphate) from glycolysis is used by the cytosolic enzyme glycerol-3-phosphate dehydrogenase [NAD(+)] to synthesize sn-glycerol 3-phosphate. Second, the mitochondrial outer membrane enzyme glycerol-3-phosphate acyltransferase esterifies an acyl-group to the sn-1 position of sn-glycerol 3-phosphate to form 1-acyl-sn-glycerol 3-phosphate (lysophosphatidic acid or LPA). The next three steps are localized to the endoplasmic reticulum membrane. The enzyme 1-acyl-sn-glycerol-3-phosphate acyltransferase converts LPA into phosphatidic acid (1,2-diacyl-sn-glycerol 3-phosphate) by esterifying an acyl-group to the sn-2 position of the glycerol backbone. Next, magnesium-dependent phosphatidate phosphatase catalyzes the conversion of phosphatidic acid into diacylglycerol. Last, the enzyme diacylglycerol O-acyltransferase synthesizes triacylglycerol from diacylglycerol and a fatty acyl-CoA.

## Steps
1. NADH + Dihydroxyacetone phosphate + Hydrogen Ion => NAD + Glycerol 3-phosphate; enzyme: Glycerol-3-phosphate dehydrogenase [NAD(+)], cytoplasmic (GPD1)
2. Anteisopentacosanoyl-CoA + Glycerol 3-phosphate => Coenzyme A + LPA(a-25:0/0:0); enzyme: Glycerol-3-phosphate acyltransferase 1, mitochondrial (GPAM)
3. LPA(a-25:0/0:0) + Isoeicosanoyl-CoA => Coenzyme A + PA(a-25:0/i-20:0); enzyme: 1-acyl-sn-glycerol-3-phosphate acyltransferase alpha (AGPAT1)
4. PA(a-25:0/i-20:0) + Water => DG(a-25:0/i-20:0/0:0) + Phosphate; enzyme: Phosphatidate phosphatase LPIN1 (LPIN1)
5. DG(a-25:0/i-20:0/0:0) + Heptadecanoyl-CoA => Coenzyme A + TG(a-25:0/i-20:0/17:0); enzyme: Diacylglycerol O-acyltransferase 1 (DGAT1)

## Linked pathways
Glycolysis via Dihydroxyacetone phosphate

## Proteins
Glycerol-3-phosphate acyltransferase 1, mitochondrial (GPAM, Q9HCL2); Glycerol-3-phosphate dehydrogenase [NAD(+)], cytoplasmic (GPD1, P21695); 1-acyl-sn-glycerol-3-phosphate acyltransferase alpha (AGPAT1, Q99943); Diacylglycerol O-acyltransferase 1 (DGAT1, O75907); Phosphatidate phosphatase LPIN1 (LPIN1, Q14693)

## Metabolites
Anteisopentacosanoyl-CoA; Coenzyme A; DG(a-25:0/i-20:0/0:0); Dihydroxyacetone phosphate; Glycerol 3-phosphate; Heptadecanoyl-CoA; Hydrogen Ion; Isoeicosanoyl-CoA; LPA(a-25:0/0:0); NAD; NADH; PA(a-25:0/i-20:0); Phosphate; TG(a-25:0/i-20:0/17:0); Water

## References
PMID 18238778, PMID 21873652, PMID 16214399, PMID 8944226, PMID 24549054, PMID 7772607, PMID 14702039, PMID 17974005

Pathway: De Novo Triacylglycerol Biosynthesis TG(a-25:0/i-20:0/17:0) (SMP0039496, PW040400)